One subsystem of GeneralModel (HelikarLab/COMO), a genome-scale metabolic model of Homo sapiens: 16 reactions and 50 genes.

- 2-Hydroxybutyrate + Nicotinamide Adenine Dinucleotide <-> 2-Oxobutanoate + Proton + Nicotinamide Adenine Dinucleotide - Reduced in the cytoplasm. 2 HydroxybutyrateNAD oxidoreductase (EC 1.1.1.27), encoded by LDHAL6B or LDHC or UEVLD or ((LDHB) and (LDHA)) or LDHA or LDHAL6A or LDHB.
- 2-Methyl-3-Oxo-Valerate + Proton + Nicotinamide Adenine Dinucleotide - Reduced <-> 2-Methyl-3-Hydroxy-Valerate + Nicotinamide Adenine Dinucleotide in the cytoplasm. Formation of 2-Methyl-3-Hydroxy-Valerate, no gene assigned. In propionic acidemia, due to block in propionyl-CoA carboxylase reaction, during non-ketotic periods, when propionyl-CoA accumulation still occurs, two molecules of this substrate may condense via the action of a beta-ketothiolase to form 2-methyl-3-oxovaleryl-CoA, resulting ultimately in the excretion of 2-methyl-3-hydroxy-valeric acid and 2-methyl-3-oxovaleric acids in the urine.
- Acetoacetate + Adenosine Triphosphate + Coenzyme A -> Acetoacetyl Coenzyme A + Adenosine Monophosphate + Diphosphate in the cytoplasm. Acetoacetyl-CoA:acetate CoA-transferase (EC 6.2.1.16), encoded by AACS. also EC 2.8.3.8 NCD
- Adenosine Triphosphate + Coenzyme A + Propionate -> Adenosine Diphosphate + Orthophosphate + Propanoyl Coenzyme A in the cytoplasm. Acetate-CoA ligase (ADP-forming) (EC 6.2.1.13), encoded by ACSS2. JLR- also acts on propanoate
- Water + Oxaloacetate + Propanoyl Coenzyme A -> 2-Methylcitrate + Coenzyme A + Proton in the cytoplasm. 2-methylcitrate synthase (EC 2.3.3.5), no gene assigned. NCD new EC is 2.3.3.5 - NCD
- Adenosine Triphosphate + Coenzyme A + Propionate -> Adenosine Monophosphate + Propanoyl Coenzyme A + Diphosphate in the mitochondrion. Acetate-CoA ligase (AMP-forming) (EC 6.2.1.17), encoded by ACSS1 or ACSS3. TDV-mitochondrial version JLR- also acts on propanoate AMF- made reaction to create AMP not ADP and changed EC
- 2 Propanoyl Coenzyme A <-> 2-Methyl-3-Oxo-Valeryl Coenzyme A + Coenzyme A in the mitochondrion. Formation of 2-Methyl-3-Oxo-Valeryl Coa (EC 2.3.1.9), encoded by ACAT1. In propionic acidemia, due to block in propionyl-CoA carboxylase reaction, during non-ketotic periods, when propionyl-CoA accumulation still occurs, two molecules of this substrate may condense via the action of a beta-ketothiolase to form 2-methyl-3-oxovaleryl-CoA, resulting ultimately in the excretion of 2-methyl-3-hydroxy-valeric acid and 2-methyl-3-oxovaleric acids in the urine.
- 2-Methyl-3-Oxo-Valeryl Coenzyme A + Water -> 2-Methyl-3-Oxo-Valerate + Coenzyme A + Proton in the mitochondrion. Formation of 2-Methyl-3-Oxo-Valerate, no gene assigned. In propionic acidemia, due to block in propionyl-CoA carboxylase reaction, during non-ketotic periods, when propionyl-CoA accumulation still occurs, two molecules of this substrate may condense via the action of a beta-ketothiolase to form 2-methyl-3-oxovaleryl-CoA, resulting ultimately in the excretion of 2-methyl-3-hydroxy-valeric acid and 2-methyl-3-oxovaleric acids in the urine.
- Flavin Adenine Dinucleotide Oxidized + Propanoyl Coenzyme A -> Flavin Adenine Dinucleotide Reduced + 2 Proton + acryloyl-CoA(4-) in the mitochondrion. Propanoyl-CoA:(acceptor) 2,3-oxidoreductase (EC 1.3.99.3), encoded by (21497) or (21597) or (30211) or (ACTN1) or (ACTN3) or (ACVR1) or (ACVR1B). CONFIDENCE_LEVEL: 4; NCD
- 2-Oxobutanoate + Coenzyme A + Nicotinamide Adenine Dinucleotide <-> Carbon Dioxide + Nicotinamide Adenine Dinucleotide - Reduced + Propanoyl Coenzyme A in the mitochondrion. r1154 (EC 1.2.7.2), encoded by (BCKDHA) and (BCKDHB) and (DLD) and (DBT).
- Adenosine Triphosphate + Coenzyme A + Propionate -> Adenosine Monophosphate + Propanoyl Coenzyme A + Diphosphate in the cytoplasm. Acetyl-CoA synthase (propionate) (EC 6.2.1.16), encoded by ACSS2 or AACS.
- Acetoacetate + Proton -> Acetone + Carbon Dioxide in the mitochondrion. Acetoacetate decarboxylation (irreversible), mitochondrial (EC 4.1.1.4), no gene assigned. TDV (Voet & Voet pg 581) Non-enzymatic decarboxylation; spontaneous reaction added "m" suffix - NCD
- 2 Proton + Malonyl Coenzyme A + Nicotinamide Adenine Dinucleotide Phosphate - Reduced <-> 3-Oxopropionyl Coenzyme A + Water + Nicotinamide Adenine Dinucleotide Phosphate in the mitochondrion. 3-Oxopropionyl Coenzyme A:NAD+ Oxidoreductase (EC 1.14.14.1), no gene assigned.
- 3-Hydroxypropanoyl Coenzyme A + Nicotinamide Adenine Dinucleotide Phosphate <-> 3-Oxopropionyl Coenzyme A + Proton + Nicotinamide Adenine Dinucleotide Phosphate - Reduced in the mitochondrion. HMR 9804 (EC 1.1.1.-), encoded by HSD17B14 or HSD3B7 or DHRS2 or HTATIP2 or HSD17B8 or RDH10 or MDH1B or RDH12 or CBR4 or CTBP1 or RDH13 or BDH2 or HSD11B1L or SDR9C7 or SDR16C5 or HSD11B2 or SDR42E2 or SDR42E1 or WWOX or AKR1C1 or AKR1C8 or ADH5 or AKR1B10 or HSD17B11 or AKR1C4 or AKR1B15 or RDH14.
- 3-Hydroxypropionate + Nicotinamide Adenine Dinucleotide -> Proton + 3-Oxopropanoate + Nicotinamide Adenine Dinucleotide - Reduced in the mitochondrion. 3-hydroxypropanoate:NAD+ oxidoreductase beta-Alanine metabolism / Propanoate metabolism EC:1.1.1.59, no gene assigned.
- Coenzyme A + 3-Oxopropanoate + Nicotinamide Adenine Dinucleotide -> Acetyl Coenzyme A + Carbon Dioxide + Nicotinamide Adenine Dinucleotide - Reduced in the mitochondrion. Methylmalonate-semialdehyde dehydrogenase (acylating) (EC 1.2.1.27), encoded by ALDH6A1. also EC 1.2.1.18 - NCD

Genes: LDHAL6B, LDHC, UEVLD, LDHB, LDHA, LDHAL6A, ACAT1, AACS, ACSS2, ACSS1, ACSS3, HSD17B14, HSD3B7, DHRS2, HTATIP2, HSD17B8, RDH10, MDH1B, RDH12, CBR4, CTBP1, RDH13, BDH2, HSD11B1L, SDR9C7, SDR16C5, HSD11B2, SDR42E2, SDR42E1, WWOX, AKR1C1, AKR1C8, ADH5, AKR1B10, HSD17B11, AKR1C4, AKR1B15, RDH14, ALDH6A1, 21497, 21597, 30211, ACTN1, ACTN3, ACVR1, ACVR1B, BCKDHA, BCKDHB, DLD, DBT

Subsystem: Propanoate metabolism